Path2Models BMID000000140491: Nicotinate and nicotinamide metabolism
Organism: Streptococcus pneumoniae serotype 2 (strain D39 / NCTC 7466)
17 reactions and 14 genes.
The model assigns no subsystems; reactions are grouped by the KEGG pathway of their KEGG reaction, so a group may be only a fragment of its pathway. Arrows are two-way because the pipeline did not curate directions.

reaction | equation | compartment | EC | gene rule | PMID
L-aspartate:oxygen oxidoreductase | H(+) + hydrogen peroxide + Iminoaspartate <=> dioxygen + L-aspartate(1-) | intracellular | 1.4.3.16 | - | -
glycerone phosphate:iminosuccinate alkyltransferase (cyclizing) | Iminoaspartate + glycerone phosphate <=> 2 H2O + quinolinate(2-) + phosphate | intracellular | 2.5.1.72 | - | -
Nicotinate-nucleotide:pyrophosphate phosphoribosyltransferase (carboxylating) | 2 H(+) + 5-phosphoribosyl diphosphate + quinolinate(2-) <=> diphosphate(3-) + CO(2) + nicotinate beta-D-ribonucleotide | intracellular | 2.4.2.19 | SPD_1826 or MetaCyc_GIX6_1826_MONOMER | -
ATP:nicotinamide-nucleotide adenylyltransferase | H(+) + nicotinate beta-D-ribonucleotide + ATP <=> diphosphate(3-) + deamido-NAD(2-) | intracellular | 2.7.7.1, 2.7.7.18 | SPD_1557 or MetaCyc_GIX6_1557_MONOMER | -
deamido-NAD+:ammonia ligase (AMP-forming) | H(+) + diphosphate(3-) + AMP + NAD(+) <=> NH4(+) + ATP + deamido-NAD(2-) | intracellular | 6.3.1.5, 6.3.5.1 | SPD_1250 or MetaCyc_GIX6_1250_MONOMER | -
Deamido-NAD+:L-glutamine amido-ligase (AMP-forming) | H2O + ATP + deamido-NAD(2-) + L-glutamine zwitterion <=> H(+) + diphosphate(3-) + AMP + NAD(+) + L-glutamate | intracellular | 6.3.1.5, 6.3.5.1 | SPD_1250 or MetaCyc_GIX6_1250_MONOMER | -
ATP:nicotinamide-nucleotide adenylyltransferase | H(+) + ATP + beta-nicotinamide D-ribonucleotide <=> diphosphate(3-) + NAD(+) | intracellular | 2.7.7.1, 2.7.7.18 | SPD_1557 | -
ATP:NAD+ 2'-phosphotransferase | H(+) + NADP(+) + ADP <=> ATP + NAD(+) | intracellular | 2.7.1.23 | SPD_0983 or MetaCyc_GIX6_983_MONOMER | -
NADPH:NAD+ oxidoreductase | NADPH + NAD(+) <=> NADH(2-) + NADP(+) | intracellular | 1.6.1.1, 1.6.1.2 | SPD_0983 | -
NAD nucleosidase, mitochondrial | H2O + NAD(+) <=> H(+) + nicotinamide + ADP-D-ribose | intracellular | 3.2.2.5, 3.2.2.6, 3.5.1.- | - | -
N-Ribosylnicotinamide:orthophosphate ribosyltransferase | H(+) + nicotinamide + alpha-D-ribose 1-phosphate(2-) <=> beta-nicotinamide D-riboside + phosphate | intracellular | 2.4.2.1 | SPD_0726 or SPD_0730 | -
Nicotinamide amidohydrolase | H2O + nicotinamide <=> NH4(+) + nicotinate | intracellular | 3.5.1.19 | MetaCyc_GIX6_397_MONOMER | -
Nicotinate D-ribonucleoside:orthophosphate ribosyltransferase | H(+) + nicotinate + alpha-D-ribose 1-phosphate(2-) <=> beta-D-ribosylnicotinate + phosphate | intracellular | 2.4.2.1 | SPD_0726 or SPD_0730 | -
Nicotinate D-ribonucleotide:diphosphate phosphoribosyltransferase | H(+) + nicotinate + 5-phosphoribosyl diphosphate <=> diphosphate(3-) + nicotinate beta-D-ribonucleotide | intracellular | 2.4.2.11 | SPD_1251 or MetaCyc_GIX6_1251_MONOMER | -
Nicotinamide-D-ribonucleotide amidohydrolase | H2O + beta-nicotinamide D-ribonucleotide <=> NH4(+) + nicotinate beta-D-ribonucleotide | intracellular | 3.5.1.42 | MetaCyc_GIX6_1740_MONOMER | -
Nicotinamide D-ribonucleotide phosphoribohydrolase | H2O + beta-nicotinamide D-ribonucleotide <=> H(+) + nicotinamide + D-ribose 5-phosphate | intracellular | 3.2.2.14 | - | -
NAD+ phosphohydrolase | H2O + NAD(+) <=> 2 H(+) + AMP + beta-nicotinamide D-ribonucleotide | intracellular | 3.6.1.22, 3.6.1.9, 6.5.1.2 | - | -